One subsystem of AGORA2 Moraxella catarrhalis 46P47B1, a genome-scale metabolic model of Moraxella catarrhalis 46P47B1, version 2.01: 4 reactions and 6 genes.
Reactions are grouped by the subsystem they have in other AGORA2 strains.

- 2-Dehydro-3-deoxy-D-galactonate 6-phosphate <=> Glyceraldehyde 3-phosphate + Pyruvate in the cytoplasm. 2-dehydro-3-deoxy-6-phosphogalactonate aldolase (EC 4.1.2.21), encoded by folB [WP_003658249.1] or E9M_RS07165. MetaNetX MNXR55208.
- D-Glucose 1-phosphate + proton + UTP <=> Diphosphate + UDPglucose in the cytoplasm. UTP-Glucose-1-Phosphate Uridylyltransferase (EC 2.7.7.9), encoded by WP_013108248.1 or E9M_RS03825. MetaNetX MNXR69105.
- UDPglucose <=> UDP-D-galactose(2-) in the cytoplasm. UDPglucose 4-Epimerase (EC 5.1.3.2), encoded by E9M_RS03795. KEGG R00291; MetaNetX MNXR105057.
- 1,4-Lactone + Water <=> 4-Hydroxyacid + proton in the cytoplasm. 1,4-Lactone hydroxyacylhydrolase, encoded by WP_003657021.1.

Genes: folB, E9M_RS07165, WP_013108248.1, E9M_RS03825, WP_003657021.1, E9M_RS03795

Subsystem: Galactose metabolism